Transport reactions in Homo sapiens (part 1 of 21)
Subsystem of blankName (saracardoso/Metabolic_Models), a genome-scale metabolic model of Homo sapiens. It holds 4034 reactions and 586 genes.

- glucosyl-(alpha-D-mannosyl)6-beta-D-mannosyl-diacetylchitobiosyl-L-asparagine (protein) [endoplasmic reticulum] → glucosyl-(alpha-D-mannosyl)6-beta-D-mannosyl-diacetylchitobiosyl-L-asparagine (protein) [Golgi apparatus]. MAR07294, no gene assigned.
- (alpha-D-Glucosyl)3-(alpha-D-mannosyl)8-beta-D-mannosyl-diacetylchitobiosyl-L-asparagine (protein) [endoplasmic reticulum] → (alpha-D-Glucosyl)3-(alpha-D-mannosyl)8-beta-D-mannosyl-diacetylchitobiosyl-L-asparagine (protein) [Golgi apparatus]. MAR07295, no gene assigned. Closed in the default model.
- (alpha-D-Glucosyl)2-(alpha-D-mannosyl)8-beta-D-mannosyl-diacetylchitobiosyl-L-asparagine (protein) [endoplasmic reticulum] → (alpha-D-Glucosyl)2-(alpha-D-mannosyl)8-beta-D-mannosyl-diacetylchitobiosyl-L-asparagine (protein) [Golgi apparatus]. MAR07296, no gene assigned. Closed in the default model.
- (alpha-D-Glucosyl)-(alpha-D-mannosyl)8-beta-D-mannosyl-diacetylchitobiosyl-L-asparagine (protein) [endoplasmic reticulum] → (alpha-D-Glucosyl)-(alpha-D-mannosyl)8-beta-D-mannosyl-diacetylchitobiosyl-L-asparagine (protein) [Golgi apparatus]. MAR07297, no gene assigned. Closed in the default model.
- glucosyl-(alpha-D-mannosyl)7-beta-D-mannosyl-diacetylchitobiosyl-L-asparagine, isoform B (protein) [endoplasmic reticulum] → glucosyl-(alpha-D-mannosyl)7-beta-D-mannosyl-diacetylchitobiosyl-L-asparagine, isoform B (protein) [Golgi apparatus]. MAR07298, no gene assigned. Closed in the default model.
- glucosyl-(alpha-D-mannosyl)7-beta-D-mannosyl-diacetylchitobiosyl-L-asparagine, isoform C (protein) [endoplasmic reticulum] → glucosyl-(alpha-D-mannosyl)7-beta-D-mannosyl-diacetylchitobiosyl-L-asparagine, isoform C (protein) [Golgi apparatus]. MAR07299, no gene assigned. Closed in the default model.
- (alpha-D-mannosyl)7-beta-D-mannosyl-diacetylchitobiosyl-L-asparagine, isoform B (protein) [endoplasmic reticulum] → (alpha-D-mannosyl)7-beta-D-mannosyl-diacetylchitobiosyl-L-asparagine, isoform B (protein) [Golgi apparatus]. MAR07300, no gene assigned. Closed in the default model.
- (4Z,7Z,10Z,13Z,16Z,19Z)-docosahexaenoyl-CoA [cytosol] ⇌ (4Z,7Z,10Z,13Z,16Z,19Z)-docosahexaenoyl-CoA [peroxisome]. MAR02514, no gene assigned.
- (4Z,7Z,10Z,13Z,16Z)-docosapentaenoyl-CoA [cytosol] ⇌ (4Z,7Z,10Z,13Z,16Z)-docosapentaenoyl-CoA [peroxisome]. MAR02412, no gene assigned.
- acetyl-CoA [cytosol] ⇌ acetyl-CoA [peroxisome]. MAR03106, no gene assigned.
- phytanoyl-CoA [cytosol] ⇌ phytanoyl-CoA [peroxisome]. MAR03481, encoded by SCP2.
- 4(R),8-dimethyl-nonanoyl-CoA [cytosol] ⇌ 4(R),8-dimethyl-nonanoyl-CoA [peroxisome]. MAR03517, no gene assigned.
- 3alpha,7alpha,12alpha-trihydroxy-5beta-cholestanate [cytosol] → 3alpha,7alpha,12alpha-trihydroxy-5beta-cholestanate [endoplasmic reticulum]. MAR01619 (EC 6.2.1.7), encoded by SLC27A5 or SLC27A2. PMID 12543708. Closed in the default model.
- 3alpha,7alpha,12alpha-trihydroxy-5beta-cholestanate [cytosol] → 3alpha,7alpha,12alpha-trihydroxy-5beta-cholestanate [mitochondria]. MAR01620 (EC 6.2.1.7), encoded by SLC27A5 or SLC27A2. PMID 12543708. Closed in the default model.
- 3alpha,7alpha,12alpha-trihydroxy-5beta-cholestanate [mitochondria] → 3alpha,7alpha,12alpha-trihydroxy-5beta-cholestanate [peroxisome]. Lipid, Flip-Flop Intracellular Transport (EC 2.3.1.21), no gene assigned. PMID 12840657. Closed in the default model.
- 3alpha,7alpha,12alpha-trihydroxy-5beta-cholestanate [cytosol] ⇌ 3alpha,7alpha,12alpha-trihydroxy-5beta-cholestanate [peroxisome]. MAR01623, no gene assigned.
- 3alpha,7alpha,12alpha-trihydroxy-5beta-cholestanate [cytosol] + ATP [cytosol] + H2O [cytosol] → 3alpha,7alpha,12alpha-trihydroxy-5beta-cholestanate [peroxisome] + ADP [cytosol] + H+ [cytosol] + Pi [cytosol]. MAR01622, encoded by ABCD3. PMID 17173541. Closed in the default model.
- 25(R)THCA-CoA [cytosol] → 25(R)THCA-CoA [peroxisome]. MAR01629 (EC 1.14.13.95), encoded by CYP8B1. PMID 12543708. Closed in the default model.
- 25(R)THCA-CoA [cytosol] → 25(R)THCA-CoA [mitochondria]. MAR01630 (EC 1.14.13.95), encoded by CYP8B1. PMID 12543708. Closed in the default model.
- 25(R)THCA-CoA [cytosol] → 25(R)THCA-CoA [endoplasmic reticulum]. MAR01631 (EC 1.14.13.95), encoded by CYP8B1. PMID 12543708. Closed in the default model.
- 25(R)THCA-CoA [endoplasmic reticulum] + ATP [endoplasmic reticulum] + H2O [endoplasmic reticulum] → 25(R)THCA-CoA [peroxisome] + ADP [endoplasmic reticulum] + H+ [endoplasmic reticulum] + Pi [endoplasmic reticulum]. Postulated Transport Reaction, no gene assigned. PMID 12543708, 17034878. Closed in the default model.
- cholate [peroxisome] → cholate [cytosol]. MAR01665 (EC 6.2.1.7), encoded by SLC27A5 or SLC27A2. PMID 12543708. Closed in the default model.
- cholate [cytosol] ⇌ cholate [endoplasmic reticulum]. MAR01850, no gene assigned. PMID 15975683.
- ATP [cytosol] + cholate [cytosol] + H2O [cytosol] → ADP [cytosol] + cholate [extracellular] + H+ [cytosol] + Pi [cytosol]. MAR08658, encoded by ABCB11 or ABCC3. Closed in the default model.
- cholate [extracellular] + HCO3- [cytosol] → cholate [cytosol] + HCO3- [extracellular]. MAR08659, encoded by SLCO1A2 or SLCO1B3 or SLCO1B1. Closed in the default model.
- HCO3- [cytosol] + serotonin [extracellular] + S-glutathionyl-2-4-dinitrobenzene [cytosol] ⇌ HCO3- [extracellular] + serotonin [cytosol] + S-glutathionyl-2-4-dinitrobenzene [extracellular]. MAR01902, encoded by SLC7A9 or SLCO1A2 or SLCO1B3. PMID 14579113.
- dopamine [extracellular] + HCO3- [cytosol] + S-glutathionyl-2-4-dinitrobenzene [cytosol] ⇌ dopamine [cytosol] + HCO3- [extracellular] + S-glutathionyl-2-4-dinitrobenzene [extracellular]. MAR01908, encoded by SLC7A9 or SLCO1A2 or SLCO1B3. PMID 14579113.
- dopamine [cytosol] → dopamine [extracellular]. MAR06732, encoded by SLC22A2 or SLC22A3 or SLC29A4 or SLC22A1. PMID 12883891. Closed in the default model.
- dopamine [extracellular] + glutathionyl-leukotriene C4 [cytosol] + HCO3- [cytosol] → dopamine [cytosol] + glutathionyl-leukotriene C4 [extracellular] + HCO3- [extracellular]. MAR01907, encoded by SLC7A9 or SLCO1A2 or SLCO1B3. PMID 14579113. Closed in the default model.
- 2 ATP [cytosol] + 3 dopamine [cytosol] + 2 H2O [cytosol] → 2 ADP [cytosol] + 3 dopamine [extracellular] + 2 H+ [cytosol] + 2 Pi [cytosol]. MAR07636, encoded by SLC18A1 or SLC18A2. Closed in the default model.
- dopamine [extracellular] + HCO3- [cytosol] + S-glutathionyl-ethacrynic acid [cytosol] → dopamine [cytosol] + HCO3- [extracellular] + S-glutathionyl-ethacrynic acid [extracellular]. MAR01909, encoded by SLC7A9 or SLCO1A2 or SLCO1B3. PMID 14579113. Closed in the default model.
- ATP [cytosol] + dopamine [cytosol] + H2O [cytosol] → ADP [cytosol] + dopamine [extracellular] + H+ [cytosol] + Pi [cytosol]. Secretion of Dopamine via Secretory Vesicle (ATP Driven) (EC 2.1.1.6), encoded by SLC18A1 or SLC18A2. PMID 12827358, 15383652. Closed in the default model.
- dopamine [extracellular] + GSH [cytosol] + HCO3- [cytosol] → dopamine [cytosol] + GSH [extracellular] + HCO3- [extracellular]. MAR06217, encoded by SLCO1A2 and SLCO1B3. PMID 14579113. Closed in the default model.
- GSH [cytosol] + HCO3- [cytosol] + lithocholate [extracellular] ⇌ GSH [extracellular] + HCO3- [extracellular] + lithocholate [cytosol]. MAR06060, encoded by SLCO1A2 and SLCO1B3. PMID 11076394, 11076396, 14579113.
- glycolithocholate [extracellular] + GSH [cytosol] + HCO3- [cytosol] ⇌ glycolithocholate [cytosol] + GSH [extracellular] + HCO3- [extracellular]. MAR06062, encoded by SLCO1A2 and SLCO1B3. PMID 11076394, 11076396, 14579113.
- GSH [cytosol] + HCO3- [cytosol] + sulfoglycolithocholate [extracellular] ⇌ GSH [extracellular] + HCO3- [extracellular] + sulfoglycolithocholate [cytosol]. MAR06066, encoded by SLCO1A2 and SLCO1B3. PMID 11076394, 11076396, 14579113.
- GSH [cytosol] + HCO3- [cytosol] + thyroxine [extracellular] ⇌ GSH [extracellular] + HCO3- [extracellular] + thyroxine [cytosol]. MAR06097, encoded by SLCO1A2 and SLCO1B3. PMID 11076394, 11076396, 14579113.
- 20-hydroxy-arachidonate [cytosol] + GSH [extracellular] + HCO3- [extracellular] → 20-hydroxy-arachidonate [extracellular] + GSH [cytosol] + HCO3- [cytosol]. MAR06220, encoded by SLCO2A1. PMID 11076394, 11076396, 14579113. Closed in the default model.
- ATP [cytosol] + GSH [cytosol] + H2O [cytosol] → ADP [cytosol] + GSH [mitochondria] + H+ [cytosol] + Pi [cytosol]. MAR08771, no gene assigned. Closed in the default model.
- AKG [cytosol] + GSH [mitochondria] ⇌ AKG [mitochondria] + GSH [cytosol]. MAR06391, encoded by SLC25A11. PMID 15845418.
- 2-oxoadipate [cytosol] + AKG [mitochondria] → 2-oxoadipate [mitochondria] + AKG [cytosol]. MAR04237, encoded by SLC25A21. PMID 14598172. Closed in the default model.
- AKG [cytosol] + pyruvate [extracellular] → AKG [extracellular] + pyruvate [cytosol]. MAR06014, encoded by SLC16A8 or SLC16A6 or SLC16A7 or SLC16A3 or SLC16A1 or SLC16A4 or SLC16A5. PMID 12739169. Closed in the default model.
- AKG [extracellular] + Na+ [extracellular] → AKG [cytosol] + Na+ [cytosol]. MAR04933, encoded by SLC25A19. PMID 11287335, 11327718. Closed in the default model.
- acetate [extracellular] + AKG [cytosol] ⇌ acetate [cytosol] + AKG [extracellular]. MAR06022, encoded by SLC16A8 or SLC16A6 or SLC16A7 or SLC16A3 or SLC16A1 or SLC16A4 or SLC16A5. PMID 12739169.
- acetate [cytosol] + acetoacetate [extracellular] ⇌ acetate [extracellular] + acetoacetate [cytosol]. MAR06001, encoded by SLC16A8 or SLC16A6 or SLC16A7 or SLC16A3 or SLC16A1 or SLC16A4 or SLC16A5. PMID 12739169.
- acetate [extracellular] + Na+ [extracellular] → acetate [cytosol] + Na+ [cytosol]. MAR04934, no gene assigned. PMID 12107270, 12739169, 12829793, 17245649, 18375207, 8476015, 8557697, 9786900. Closed in the default model.
- 2-hydroxybutyrate [cytosol] + acetate [extracellular] ⇌ 2-hydroxybutyrate [extracellular] + acetate [cytosol]. MAR06008, encoded by SLC16A8 or SLC16A6 or SLC16A7 or SLC16A3 or SLC16A1 or SLC16A4 or SLC16A5. PMID 12739169.
- (R)-3-hydroxybutanoate [cytosol] + 2-hydroxybutyrate [extracellular] → (R)-3-hydroxybutanoate [extracellular] + 2-hydroxybutyrate [cytosol]. MAR06054, encoded by SLC16A8 or SLC16A6 or SLC16A7 or SLC16A3 or SLC16A1 or SLC16A4 or SLC16A5. PMID 12739169. Closed in the default model.
- (R)-3-hydroxybutanoate [extracellular] + H+ [extracellular] → (R)-3-hydroxybutanoate [cytosol] + H+ [cytosol]. MAR05018, encoded by SLC16A8 or SLC16A6 or SLC16A7 or SLC16A3 or SLC16A1 or SLC16A4 or SLC16A5. PMID 12739169, 18305372. Closed in the default model.
- (R)-3-hydroxybutanoate [cytosol] + pyruvate [extracellular] → (R)-3-hydroxybutanoate [extracellular] + pyruvate [cytosol]. MAR06021, encoded by SLC16A8 or SLC16A6 or SLC16A7 or SLC16A3 or SLC16A1 or SLC16A4 or SLC16A5. PMID 12739169. Closed in the default model.
- (R)-3-hydroxybutanoate [cytosol] + butyrate [extracellular] ⇌ (R)-3-hydroxybutanoate [extracellular] + butyrate [cytosol]. MAR06052, encoded by SLC16A8 or SLC16A6 or SLC16A7 or SLC16A3 or SLC16A1 or SLC16A4 or SLC16A5. PMID 12739169.
- butyrate [cytosol] + pyruvate [extracellular] ⇌ butyrate [extracellular] + pyruvate [cytosol]. MAR06019, encoded by SLC16A8 or SLC16A6 or SLC16A7 or SLC16A3 or SLC16A1 or SLC16A4 or SLC16A5. PMID 12739169.
- butyrate [extracellular] → butyrate [cytosol]. MAR00155, encoded by SLC27A6 or FABP3 or SLC27A1 or CD36 or SLC27A3 or FABP2 or FABP1 or FABP7 or FABP5 or SLC27A4 or FABP6 or FABP4 or FABP12 or FABP9. Closed in the default model.
- acetate [cytosol] + butyrate [extracellular] ⇌ acetate [extracellular] + butyrate [cytosol]. MAR06034, encoded by SLC16A8 or SLC16A6 or SLC16A7 or SLC16A3 or SLC16A1 or SLC16A4 or SLC16A5. PMID 12739169.
- acetate [extracellular] + H+ [extracellular] → acetate [cytosol] + H+ [cytosol]. MAR04935, encoded by SLC16A8 or SLC16A6 or SLC16A7 or SLC16A3 or SLC16A1 or SLC16A4 or SLC16A5. PMID 12107270, 12739169, 12829793, 17173541, 17245649, 18305372, 18375207, 8476015, 8557697, 9651205, 9786900. Closed in the default model.
- acetate [cytosol] + pyruvate [extracellular] → acetate [extracellular] + pyruvate [cytosol]. MAR06015, encoded by SLC16A8 or SLC16A6 or SLC16A7 or SLC16A3 or SLC16A1 or SLC16A4 or SLC16A5. PMID 12739169. Closed in the default model.
- acetate [extracellular] + L-lactate [cytosol] → acetate [cytosol] + L-lactate [extracellular]. MAR06033, encoded by SLC16A8 or SLC16A6 or SLC16A7 or SLC16A3 or SLC16A1 or SLC16A4 or SLC16A5. PMID 12739169. Closed in the default model.
- acetate [cytosol] + formate [extracellular] → acetate [extracellular] + formate [cytosol]. MAR06031, encoded by SLC16A8 or SLC16A6 or SLC16A7 or SLC16A3 or SLC16A1 or SLC16A4 or SLC16A5. PMID 12739169. Closed in the default model.
- (R)-3-hydroxybutanoate [cytosol] + acetate [extracellular] → (R)-3-hydroxybutanoate [extracellular] + acetate [cytosol]. MAR06036, encoded by SLC16A8 or SLC16A6 or SLC16A7 or SLC16A3 or SLC16A1 or SLC16A4 or SLC16A5. PMID 12739169. Closed in the default model.
- acetate [cytosol] + propanoate [extracellular] → acetate [extracellular] + propanoate [cytosol]. MAR06032, encoded by SLC16A8 or SLC16A6 or SLC16A7 or SLC16A3 or SLC16A1 or SLC16A4 or SLC16A5. PMID 12739169. Closed in the default model.
- propanoate [cytosol] + pyruvate [extracellular] → propanoate [extracellular] + pyruvate [cytosol]. MAR06017, encoded by SLC16A8 or SLC16A6 or SLC16A7 or SLC16A3 or SLC16A1 or SLC16A4 or SLC16A5. PMID 12739169. Closed in the default model.
- acetoacetate [cytosol] + propanoate [extracellular] → acetoacetate [extracellular] + propanoate [cytosol]. MAR06003, encoded by SLC16A8 or SLC16A6 or SLC16A7 or SLC16A3 or SLC16A1 or SLC16A4 or SLC16A5. PMID 12739169. Closed in the default model.
- acetoacetate [extracellular] + H+ [extracellular] → acetoacetate [cytosol] + H+ [cytosol]. MAR04976, encoded by SLC16A8 or SLC16A6 or SLC16A7 or SLC16A3 or SLC16A1 or SLC16A4 or SLC16A5. PMID 12107270, 12739169, 12829793, 17173541, 17245649, 18305372, 18375207, 8476015, 8557697, 9786900. Closed in the default model.
- acetoacetate [cytosol] + pyruvate [extracellular] → acetoacetate [extracellular] + pyruvate [cytosol]. MAR06000, encoded by SLC16A8 or SLC16A6 or SLC16A7 or SLC16A3 or SLC16A1 or SLC16A4 or SLC16A5. PMID 12739169. Closed in the default model.
- acetoacetate [extracellular] + L-lactate [cytosol] → acetoacetate [cytosol] + L-lactate [extracellular]. MAR06004, encoded by SLC16A8 or SLC16A6 or SLC16A7 or SLC16A3 or SLC16A1 or SLC16A4 or SLC16A5. PMID 12739169. Closed in the default model.
- acetoacetate [cytosol] + formate [extracellular] → acetoacetate [extracellular] + formate [cytosol]. MAR06002, encoded by SLC16A8 or SLC16A6 or SLC16A7 or SLC16A3 or SLC16A1 or SLC16A4 or SLC16A5. PMID 12739169. Closed in the default model.
- 2-hydroxybutyrate [cytosol] + acetoacetate [extracellular] → 2-hydroxybutyrate [extracellular] + acetoacetate [cytosol]. MAR06006, encoded by SLC16A8 or SLC16A6 or SLC16A7 or SLC16A3 or SLC16A1 or SLC16A4 or SLC16A5. PMID 12739169. Closed in the default model.
- 2-hydroxybutyrate [extracellular] + H+ [extracellular] → 2-hydroxybutyrate [cytosol] + H+ [cytosol]. MAR08075, encoded by SLC16A7 or SLC16A3 or SLC16A1. Closed in the default model.
- 2-hydroxybutyrate [cytosol] + pyruvate [extracellular] → 2-hydroxybutyrate [extracellular] + pyruvate [cytosol]. MAR06007, encoded by SLC16A8 or SLC16A6 or SLC16A7 or SLC16A3 or SLC16A1 or SLC16A4 or SLC16A5. PMID 12739169. Closed in the default model.
- pyruvate [cytosol] + retinoate [extracellular] ⇌ pyruvate [extracellular] + retinoate [cytosol]. MAR06020, encoded by SLC16A8 or SLC16A6 or SLC16A7 or SLC16A3 or SLC16A1 or SLC16A4 or SLC16A5. PMID 12739169.
- H+ [extracellular] + pyruvate [extracellular] → H+ [cytosol] + pyruvate [cytosol]. MAR04928, encoded by SLC16A8 or SLC16A6 or SLC16A7 or SLC16A3 or SLC16A1 or SLC16A4 or SLC16A5. PMID 12739169, 18305372. Closed in the default model.
- H+ [cytosol] + pyruvate [cytosol] → H+ [mitochondria] + pyruvate [mitochondria]. MAR04926, encoded by MPC1 or MPC2 or MPC1L. PMID 12739169, 18305372. Closed in the default model.
- acetoacetate [cytosol] + pyruvate [mitochondria] ⇌ acetoacetate [mitochondria] + pyruvate [cytosol]. MAR05426, no gene assigned.
- H+ [cytosol] + pyruvate [cytosol] ⇌ H+ [peroxisome] + pyruvate [peroxisome]. MAR04930, encoded by SLC16A8 or SLC16A6 or SLC16A7 or SLC16A3 or SLC16A1 or SLC16A4 or SLC16A5. PMID 12739169, 18305372.
- formate [cytosol] + pyruvate [extracellular] → formate [extracellular] + pyruvate [cytosol]. MAR06016, encoded by SLC16A8 or SLC16A6 or SLC16A7 or SLC16A3 or SLC16A1 or SLC16A4 or SLC16A5. PMID 12739169. Closed in the default model.
- 2-hydroxybutyrate [cytosol] + formate [extracellular] → 2-hydroxybutyrate [extracellular] + formate [cytosol]. MAR06009, encoded by SLC16A8 or SLC16A6 or SLC16A7 or SLC16A3 or SLC16A1 or SLC16A4 or SLC16A5. PMID 12739169. Closed in the default model.
- formate [cytosol] + propanoate [extracellular] → formate [extracellular] + propanoate [cytosol]. MAR06037, encoded by SLC16A8 or SLC16A6 or SLC16A7 or SLC16A3 or SLC16A1 or SLC16A4 or SLC16A5. PMID 12739169. Closed in the default model.
- AKG [cytosol] + formate [extracellular] → AKG [extracellular] + formate [cytosol]. MAR06023, encoded by SLC16A8 or SLC16A6 or SLC16A7 or SLC16A3 or SLC16A1 or SLC16A4 or SLC16A5. PMID 12739169. Closed in the default model.
- AKG [extracellular] + 3 Na+ [extracellular] → AKG [cytosol] + 3 Na+ [cytosol]. MAR05992, encoded by SLC13A3. PMID 12739168, 12915942. Closed in the default model.
- AKG [cytosol] + propanoate [extracellular] → AKG [extracellular] + propanoate [cytosol]. MAR06024, encoded by SLC16A8 or SLC16A6 or SLC16A7 or SLC16A3 or SLC16A1 or SLC16A4 or SLC16A5. PMID 12739169. Closed in the default model.
- (R)-3-hydroxybutanoate [cytosol] + AKG [extracellular] → (R)-3-hydroxybutanoate [extracellular] + AKG [cytosol]. MAR06029, encoded by SLC16A8 or SLC16A6 or SLC16A7 or SLC16A3 or SLC16A1 or SLC16A4 or SLC16A5. PMID 12739169. Closed in the default model.
- acetoacetate [extracellular] + AKG [cytosol] → acetoacetate [cytosol] + AKG [extracellular]. MAR06025, encoded by SLC16A8 or SLC16A6 or SLC16A7 or SLC16A3 or SLC16A1 or SLC16A4 or SLC16A5. PMID 12739169. Closed in the default model.
- acetoacetate [cytosol] + retinoate [extracellular] → acetoacetate [extracellular] + retinoate [cytosol]. MAR06005, encoded by SLC16A8 or SLC16A6 or SLC16A7 or SLC16A3 or SLC16A1 or SLC16A4 or SLC16A5. PMID 12739169. Closed in the default model.
- (R)-3-hydroxybutanoate [cytosol] + acetoacetate [extracellular] → (R)-3-hydroxybutanoate [extracellular] + acetoacetate [cytosol]. MAR06047, encoded by SLC16A8 or SLC16A6 or SLC16A7 or SLC16A3 or SLC16A1 or SLC16A4 or SLC16A5. PMID 12739169. Closed in the default model.
- acetoacetate [cytosol] + butyrate [extracellular] → acetoacetate [extracellular] + butyrate [cytosol]. MAR06046, encoded by SLC16A8 or SLC16A6 or SLC16A7 or SLC16A3 or SLC16A1 or SLC16A4 or SLC16A5. PMID 12739169. Closed in the default model.
- butyrate [cytosol] + formate [extracellular] ⇌ butyrate [extracellular] + formate [cytosol]. MAR06039, encoded by SLC16A8 or SLC16A6 or SLC16A7 or SLC16A3 or SLC16A1 or SLC16A4 or SLC16A5. PMID 12739169.
- 2-hydroxybutyrate [cytosol] + butyrate [extracellular] → 2-hydroxybutyrate [extracellular] + butyrate [cytosol]. MAR06012, encoded by SLC16A8 or SLC16A6 or SLC16A7 or SLC16A3 or SLC16A1 or SLC16A4 or SLC16A5. PMID 12739169. Closed in the default model.
- butyrate [cytosol] + propanoate [extracellular] → butyrate [extracellular] + propanoate [cytosol]. MAR06043, encoded by SLC16A8 or SLC16A6 or SLC16A7 or SLC16A3 or SLC16A1 or SLC16A4 or SLC16A5. PMID 12739169. Closed in the default model.
- AKG [cytosol] + butyrate [extracellular] → AKG [extracellular] + butyrate [cytosol]. MAR06027, encoded by SLC16A8 or SLC16A6 or SLC16A7 or SLC16A3 or SLC16A1 or SLC16A4 or SLC16A5. PMID 12739169. Closed in the default model.
- 2-hydroxybutyrate [cytosol] + AKG [extracellular] → 2-hydroxybutyrate [extracellular] + AKG [cytosol]. MAR06030, encoded by SLC16A8 or SLC16A6 or SLC16A7 or SLC16A3 or SLC16A1 or SLC16A4 or SLC16A5. PMID 12739169. Closed in the default model.
- AKG [cytosol] + L-lactate [extracellular] → AKG [extracellular] + L-lactate [cytosol]. MAR06026, encoded by SLC16A8 or SLC16A6 or SLC16A7 or SLC16A3 or SLC16A1 or SLC16A4 or SLC16A5. PMID 12739169. Closed in the default model.
- AKG [cytosol] + 4-hydroxy-2-quinolinecarboxylic acid [extracellular] ⇌ 4-hydroxy-2-quinolinecarboxylic acid [cytosol] + AKG [extracellular]. Transport of Kynurenic Acid, encoded by SLC22A8 or SLC22A6.
- 2-oxoadipate [cytosol] + AKG [extracellular] ⇌ AKG [cytosol] + 2-oxoadipate [extracellular]. Transport of 2-Oxoadipate by Alpha-Ketoglutarate Antiport (EC 3.1.1.4), no gene assigned.
- AKG [cytosol] + retinoate [extracellular] → AKG [extracellular] + retinoate [cytosol]. MAR06028, encoded by SLC16A8 or SLC16A6 or SLC16A7 or SLC16A3 or SLC16A1 or SLC16A4 or SLC16A5. PMID 12739169. Closed in the default model.
- AKG [extracellular] + homovanillate [cytosol] ⇌ AKG [cytosol] + homovanillate [extracellular]. Transport of Homovanillate by Oat3, encoded by SLC22A8. PMID 11967025, 12679720, 21865262.
- AKG [cytosol] + dehydroepiandrosterone sulfate [extracellular] → AKG [extracellular] + dehydroepiandrosterone sulfate [cytosol]. MAR09623, encoded by SLC22A7 or SLC22A11. Closed in the default model.
- AKG [extracellular] + 3-Hydroxy-Glutarate [cytosol] ⇌ AKG [cytosol] + 3-Hydroxy-Glutarate [extracellular]. Transport of 3-Hydroxy-Glutarate, Extracellular, Antiport, encoded by SLC22A8.
- AKG [cytosol] + estrone 3-sulfate [extracellular] → AKG [extracellular] + estrone 3-sulfate [cytosol]. MAR09624, encoded by SLC22A7 or SLC22A11. Closed in the default model.
- AKG [extracellular] + 2-Hydroxy-Glutarate [cytosol] → AKG [cytosol] + 2-Hydroxy-Glutarate [extracellular]. Transport of 2-Hydroxy-Glutarate, Extracellular, Antiport, encoded by SLC22A8. Closed in the default model.
- AKG [cytosol] + L-2-aminoadipate [mitochondria] → AKG [mitochondria] + L-2-aminoadipate [cytosol]. MAR08022, encoded by SLC25A21. Closed in the default model.
- AKG [cytosol] + malate [mitochondria] ⇌ AKG [mitochondria] + malate [cytosol]. MAR04852, encoded by SLC25A11. PMID 14598172, 17173541, 18406340, 10585886, 4424886, 4441366, 5099217, 8329439.
- AKG [mitochondria] + citrate [cytosol] + H+ [cytosol] → AKG [cytosol] + citrate [mitochondria] + H+ [mitochondria]. MAR06286, encoded by SLC25A1. PMID 14598172. Closed in the default model.
- AKG [cytosol] + succinate [mitochondria] → AKG [mitochondria] + succinate [cytosol]. MAR04851, encoded by SLC25A10. PMID 14598172, 17173541, 18406340, 10585886, 4424886, 4441366, 5099217, 8329439. Closed in the default model.
- AKG [mitochondria] + H+ [cytosol] + isocitrate [cytosol] → AKG [cytosol] + H+ [mitochondria] + isocitrate [mitochondria]. MAR06289, encoded by SLC25A1. PMID 14598172. Closed in the default model.
- AKG [cytosol] + Pi [mitochondria] → AKG [mitochondria] + Pi [cytosol]. MAR06330, encoded by SLC25A10. PMID 14598172, 10585886, 4424886, 4441366, 5099217, 8329439. Closed in the default model.
- AKG [mitochondria] + cis-aconitate [cytosol] + H+ [cytosol] → AKG [cytosol] + cis-aconitate [mitochondria] + H+ [mitochondria]. MAR06293, encoded by SLC25A1. PMID 14598172. Closed in the default model.
- AKG [cytosol] + isocitrate [peroxisome] → AKG [peroxisome] + isocitrate [cytosol]. MAR00713, encoded by HIF1A. PMID 16919238, 14598172, 18406340, 8132483, 16919238, 17173541. Closed in the default model.
- AKG [cytosol] ⇌ AKG [peroxisome]. MAR07797, no gene assigned.
- H+ [cytosol] + isocitrate [cytosol] + succinate [mitochondria] → H+ [mitochondria] + isocitrate [mitochondria] + succinate [cytosol]. MAR06290, encoded by SLC25A1. PMID 14598172. Closed in the default model.
- citrate [cytosol] + isocitrate [mitochondria] → citrate [mitochondria] + isocitrate [cytosol]. MAR04972, encoded by SLC25A1. PMID 14598172. Closed in the default model.
- citrate [mitochondria] + H+ [mitochondria] + malate [cytosol] → citrate [cytosol] + H+ [cytosol] + malate [mitochondria]. MAR04964, encoded by SLC25A1. PMID 14598172, 18406340, 8132483, 16919238, 17173541. Closed in the default model.
- citrate [cytosol] + H+ [cytosol] + succinate [mitochondria] → citrate [mitochondria] + H+ [mitochondria] + succinate [cytosol]. MAR06287, encoded by SLC25A1. PMID 14598172.
- citrate [mitochondria] + PEP [cytosol] → citrate [cytosol] + PEP [mitochondria]. MAR04971, encoded by SLC25A1. PMID 14598172. Closed in the default model.
- citrate [cytosol] + H+ [cytosol] + oxalate [mitochondria] → citrate [mitochondria] + H+ [mitochondria] + oxalate [cytosol]. MAR06288, encoded by SLC25A1. PMID 14598172. Closed in the default model.
- citrate [mitochondria] → citrate [cytosol]. MAR04957, no gene assigned.
- citrate [cytosol] + malate [mitochondria] → citrate [mitochondria] + malate [cytosol]. Citrate Transport, Mitochondrial (EC 4.2.1.56), encoded by SLC25A1. PMID 14598172. Closed in the default model.
- cis-aconitate [cytosol] + citrate [mitochondria] → cis-aconitate [mitochondria] + citrate [cytosol]. MAR06276, encoded by SLC25A1. PMID 14598172. Closed in the default model.
- cis-aconitate [mitochondria] + PEP [cytosol] → cis-aconitate [cytosol] + PEP [mitochondria]. MAR06298, encoded by SLC25A1. PMID 14598172. Closed in the default model.
- cis-aconitate [cytosol] + isocitrate [mitochondria] → cis-aconitate [mitochondria] + isocitrate [cytosol]. MAR06277, encoded by SLC25A1. PMID 14598172. Closed in the default model.
- AKG [cytosol] + cis-aconitate [mitochondria] → AKG [mitochondria] + cis-aconitate [cytosol]. Mitochondrial Carrier (Mc) Tcdb:2.A.29.7.2, encoded by SLC25A1. PMID 14598172, 16919238, 17173541, 18406340, 8132483. Closed in the default model.
- cis-aconitate [cytosol] + H+ [cytosol] + succinate [mitochondria] → cis-aconitate [mitochondria] + H+ [mitochondria] + succinate [cytosol]. MAR06294, encoded by SLC25A1. PMID 14598172. Closed in the default model.
- cis-aconitate [mitochondria] + succinate [cytosol] → cis-aconitate [cytosol] + succinate [mitochondria]. Mitochondrial Carrier (Mc) Tcdb:2.A.29.7.2, encoded by SLC25A1. PMID 14598172, 16919238, 17173541, 18406340, 8132483. Closed in the default model.
- cis-aconitate [cytosol] + H+ [cytosol] + malate [mitochondria] → cis-aconitate [mitochondria] + H+ [mitochondria] + malate [cytosol]. MAR06295, encoded by SLC25A1. PMID 14598172. Closed in the default model.
- cis-aconitate [mitochondria] + malate [cytosol] → cis-aconitate [cytosol] + malate [mitochondria]. Mitochondrial Carrier (Mc) Tcdb:2.A.29.7.2, encoded by SLC25A1. PMID 14598172, 16919238, 17173541, 18406340, 8132483. Closed in the default model.
- cis-aconitate [cytosol] + H+ [cytosol] + oxalate [mitochondria] → cis-aconitate [mitochondria] + H+ [mitochondria] + oxalate [cytosol]. MAR06296, encoded by SLC25A1. PMID 14598172. Closed in the default model.
- cis-aconitate [mitochondria] + oxalate [cytosol] → cis-aconitate [cytosol] + oxalate [mitochondria]. Mitochondrial Carrier (Mc) Tcdb:2.A.29.7.2, encoded by SLC25A1. PMID 14598172, 16919238, 17173541, 18406340, 8132483. Closed in the default model.
- cis-aconitate [cytosol] + 3 Na+ [cytosol] → 3 Na+ [extracellular] + cis-aconitate [extracellular]. Transport of Cis-Aconitate, Extracellular, no gene assigned. Closed in the default model.
- H+ [cytosol] + isocitrate [cytosol] + oxalate [mitochondria] → H+ [mitochondria] + isocitrate [mitochondria] + oxalate [cytosol]. MAR06292, encoded by SLC25A1. PMID 14598172. Closed in the default model.
- isocitrate [mitochondria] + PEP [cytosol] → isocitrate [cytosol] + PEP [mitochondria]. MAR06297, encoded by SLC25A1. PMID 14598172. Closed in the default model.
- H+ [cytosol] + isocitrate [cytosol] + malate [mitochondria] → H+ [mitochondria] + isocitrate [mitochondria] + malate [cytosol]. MAR06291, encoded by SLC25A1. PMID 14598172. Closed in the default model.
- isocitrate [mitochondria] + malate [cytosol] → isocitrate [cytosol] + malate [mitochondria]. Mitochondrial Carrier (Mc) Tcdb:2.A.29.7.2, encoded by SLC25A1. PMID 14598172, 16919238, 17173541, 18406340, 8132483. Closed in the default model.
- isocitrate [cytosol] ⇌ isocitrate [peroxisome]. MAR06986, no gene assigned.
- isocitrate [extracellular] ⇌ isocitrate [cytosol]. Transport of Isocitrate, no gene assigned.
- malate [mitochondria] + OAA [cytosol] → malate [cytosol] + OAA [mitochondria]. MAR03949, no gene assigned. Closed in the default model.
- malate [cytosol] + Pi [mitochondria] → malate [mitochondria] + Pi [cytosol]. MAR04865, encoded by SLC25A10. PMID 14598172, 10585886, 4424886, 4441366, 5099217, 8329439. Closed in the default model.
- fumarate [cytosol] + malate [mitochondria] → fumarate [mitochondria] + malate [cytosol]. MAR04855, encoded by SLC25A11. PMID 14598172, 17173541, 18406340, 10585886, 4424886, 4441366, 5099217, 8329439. Closed in the default model.
- fumarate [cytosol] + succinate [mitochondria] ⇌ fumarate [mitochondria] + succinate [cytosol]. MAR04854, encoded by SLC25A10. PMID 14598172, 17173541, 18406340, 10585886, 4424886, 4441366, 5099217, 8329439.
- Pi [mitochondria] + succinate [cytosol] → Pi [cytosol] + succinate [mitochondria]. MAR04862, encoded by SLC25A10. PMID 14598172, 10585886, 4424886, 4441366, 5099217, 8329439. Closed in the default model.
- citrate [cytosol] + succinate [mitochondria] → citrate [mitochondria] + succinate [cytosol]. Mitochondrial Carrier (Mc) Tcdb:2.A.29.7.2, encoded by SLC25A1. PMID 14598172, 16919238, 17173541, 18406340, 8132483. Closed in the default model.
- AKG [cytosol] + citrate [mitochondria] → AKG [mitochondria] + citrate [cytosol]. Mitochondrial Carrier (Mc) Tcdb:2.A.29.7.2, encoded by SLC25A1. PMID 14598172, 16919238, 17173541, 18406340, 8132483. Closed in the default model.
- citrate [mitochondria] + oxalate [cytosol] → citrate [cytosol] + oxalate [mitochondria]. Mitochondrial Carrier (Mc) Tcdb:2.A.29.7.2, encoded by SLC25A1. PMID 14598172, 16919238, 17173541, 18406340, 8132483. Closed in the default model.
- succinate [cytosol] + sulfate [mitochondria] → succinate [mitochondria] + sulfate [cytosol]. MAR04863, encoded by SLC25A10. PMID 14598172, 10585886, 4424886, 4441366, 5099217, 8329439. Closed in the default model.
- 2 ATP [cytosol] + 2 H2O [cytosol] + sulfate [cytosol] → 2 ADP [cytosol] + 2 H+ [cytosol] + 2 Pi [cytosol] + sulfate [extracellular]. MAR01913, no gene assigned. PMID 15297262. Closed in the default model.
- HCO3- [cytosol] + sulfate [extracellular] → HCO3- [extracellular] + sulfate [cytosol]. MAR01914, encoded by SLC26A3 or SLC26A8 or SLC26A1 or SLC26A7 or SLC26A2 or SLC26A9 or SLC26A11. PMID 12759755. Closed in the default model.
- glutathionyl-leukotriene C4 [cytosol] + HCO3- [cytosol] + lithocholate [extracellular] ⇌ glutathionyl-leukotriene C4 [extracellular] + HCO3- [extracellular] + lithocholate [cytosol]. MAR06068, encoded by SLCO1A2 and SLCO1B3. PMID 11076394, 11076396, 14579113.
- glutathionyl-leukotriene C4 [cytosol] + HCO3- [cytosol] + tauroursodeoxycholate [extracellular] ⇌ glutathionyl-leukotriene C4 [extracellular] + HCO3- [extracellular] + tauroursodeoxycholate [cytosol]. MAR06080, encoded by SLCO1A2 and SLCO1B3. PMID 11076394, 11076396, 14579113.
- glutathionyl-leukotriene C4 [cytosol] + glycoursodeoxycholate [extracellular] + HCO3- [cytosol] ⇌ glutathionyl-leukotriene C4 [extracellular] + glycoursodeoxycholate [cytosol] + HCO3- [extracellular]. MAR06083, encoded by SLCO1A2 and SLCO1B3. PMID 11076394, 11076396, 14579113.
- glutathionyl-leukotriene C4 [cytosol] + HCO3- [cytosol] + triiodothyronine [extracellular] ⇌ glutathionyl-leukotriene C4 [extracellular] + HCO3- [extracellular] + triiodothyronine [cytosol]. MAR06114, encoded by SLCO1A2 and SLCO1B3. PMID 14579113, 11076396.
- dehydroepiandrosterone sulfate [extracellular] + glutathionyl-leukotriene C4 [cytosol] + HCO3- [cytosol] ⇌ dehydroepiandrosterone sulfate [cytosol] + glutathionyl-leukotriene C4 [extracellular] + HCO3- [extracellular]. MAR06133, encoded by SLCO1B1. PMID 14579113, 11076396.
- dehydroepiandrosterone sulfate [cytosol] → dehydroepiandrosterone sulfate [endoplasmic reticulum]. MAR07951, no gene assigned. Closed in the default model.
- ATP [cytosol] + dehydroepiandrosterone sulfate [cytosol] + H2O [cytosol] → ADP [cytosol] + dehydroepiandrosterone sulfate [extracellular] + H+ [cytosol] + Pi [cytosol]. Dhea Transport by ABCa11, encoded by ABCC11. Closed in the default model.
- dehydroepiandrosterone sulfate [extracellular] + HCO3- [cytosol] + S-glutathionyl-2-4-dinitrobenzene [cytosol] → dehydroepiandrosterone sulfate [cytosol] + HCO3- [extracellular] + S-glutathionyl-2-4-dinitrobenzene [extracellular]. MAR06134, encoded by SLCO1B1. PMID 14579113, 11076396. Closed in the default model.
- HCO3- [cytosol] + lithocholate [extracellular] + S-glutathionyl-2-4-dinitrobenzene [cytosol] ⇌ HCO3- [extracellular] + lithocholate [cytosol] + S-glutathionyl-2-4-dinitrobenzene [extracellular]. MAR06069, encoded by SLCO1A2 and SLCO1B3. PMID 11076394, 11076396, 14579113.
- HCO3- [cytosol] + lithocholate [extracellular] + S-glutathionyl-ethacrynic acid [cytosol] ⇌ HCO3- [extracellular] + lithocholate [cytosol] + S-glutathionyl-ethacrynic acid [extracellular]. MAR06070, encoded by SLCO1A2 and SLCO1B3. PMID 11076394, 11076396, 14579113.
- HCO3- [cytosol] + S-glutathionyl-2-4-dinitrobenzene [cytosol] + taurolithocholate [extracellular] ⇌ HCO3- [extracellular] + S-glutathionyl-2-4-dinitrobenzene [extracellular] + taurolithocholate [cytosol]. MAR06072, encoded by SLCO1A2 and SLCO1B3. PMID 11076394, 11076396, 14579113.
- HCO3- [cytosol] + S-glutathionyl-2-4-dinitrobenzene [cytosol] + ursodeoxycholate [extracellular] ⇌ HCO3- [extracellular] + S-glutathionyl-2-4-dinitrobenzene [extracellular] + ursodeoxycholate [cytosol]. MAR06078, encoded by SLCO1A2 and SLCO1B3. PMID 11076394, 11076396, 14579113.
- HCO3- [cytosol] + S-glutathionyl-2-4-dinitrobenzene [cytosol] + sulfochenodeoxycholate [extracellular] ⇌ HCO3- [extracellular] + S-glutathionyl-2-4-dinitrobenzene [extracellular] + sulfochenodeoxycholate [cytosol]. MAR06093, encoded by SLCO1A2 and SLCO1B3. PMID 11076394, 11076396, 14579113.
- bilirubin [extracellular] + HCO3- [cytosol] + S-glutathionyl-2-4-dinitrobenzene [cytosol] ⇌ bilirubin [cytosol] + HCO3- [extracellular] + S-glutathionyl-2-4-dinitrobenzene [extracellular]. MAR06109, encoded by SLCO1A2 and SLCO1B3. PMID 14579113, 11076396.
- bilirubin [cytosol] ⇌ bilirubin [endoplasmic reticulum]. MAR04765, no gene assigned. PMID 12883891, 12856180, 11023036, 1554704, 18021224, 4553030, 793184, 8725559, 8781017, 12739169.
- bilirubin [cytosol] + Na+ [cytosol] → bilirubin [endoplasmic reticulum] + Na+ [endoplasmic reticulum]. MAR05004, encoded by CP. PMID 11023036, 1554704, 18021224, 4553030, 8725559. Closed in the default model.
- HCO3- [cytosol] + prostaglandin E2 [extracellular] + S-glutathionyl-2-4-dinitrobenzene [cytosol] ⇌ HCO3- [extracellular] + prostaglandin E2 [cytosol] + S-glutathionyl-2-4-dinitrobenzene [extracellular]. MAR06121, encoded by SLCO1A2 and SLCO1B3. PMID 14579113, 11076396.
- estrone 3-sulfate [extracellular] + HCO3- [cytosol] + S-glutathionyl-2-4-dinitrobenzene [cytosol] ⇌ estrone 3-sulfate [cytosol] + HCO3- [extracellular] + S-glutathionyl-2-4-dinitrobenzene [extracellular]. MAR06131, encoded by SLCO1B1. PMID 14579113, 11076396.
- estrone 3-sulfate [cytosol] → estrone 3-sulfate [endoplasmic reticulum]. MAR07944, no gene assigned. Closed in the default model.
- ATP [cytosol] + estrone 3-sulfate [cytosol] + H2O [cytosol] → ADP [cytosol] + estrone 3-sulfate [extracellular] + H+ [cytosol] + Pi [cytosol]. Estrone-Sulphate Transport by ABCa11, encoded by ABCC11. Closed in the default model.
- estrone 3-sulfate [extracellular] + HCO3- [cytosol] → estrone 3-sulfate [cytosol] + HCO3- [extracellular]. MAR06129, encoded by SLCO1A2 or SLCO4A1 or SLCO1B3 or SLCO1B1 or SLCO2B1 or SLCO1C1 or SLCO3A1. Closed in the default model.
- bilirubin-bisglucuronoside [extracellular] + HCO3- [cytosol] + S-glutathionyl-2-4-dinitrobenzene [cytosol] ⇌ bilirubin-bisglucuronoside [cytosol] + HCO3- [extracellular] + S-glutathionyl-2-4-dinitrobenzene [extracellular]. MAR06137, encoded by SLCO1B1. PMID 14579113, 11076396.
- bilirubin-bisglucuronoside [cytosol] → bilirubin-bisglucuronoside [extracellular]. MAR06250, encoded by SLC22A10. PMID 12883891, 12856180, 11023036, 1554704, 18021224, 4553030, 793184, 8725559, 8781017, 12739169. Closed in the default model.
- bilirubin-bisglucuronoside [extracellular] + GSH [cytosol] + HCO3- [cytosol] → bilirubin-bisglucuronoside [cytosol] + GSH [extracellular] + HCO3- [extracellular]. MAR06104, encoded by SLCO1B1. PMID 11076394, 11076396, 14579113. Closed in the default model.
- bilirubin-bisglucuronoside [cytosol] ⇌ bilirubin-bisglucuronoside [endoplasmic reticulum]. Glucuronidated Compound Transport, no gene assigned.
- ATP [endoplasmic reticulum] + bilirubin-bisglucuronoside [endoplasmic reticulum] + H2O [endoplasmic reticulum] → ADP [endoplasmic reticulum] + bilirubin-bisglucuronoside [extracellular] + H+ [endoplasmic reticulum] + Pi [endoplasmic reticulum]. MAR01895, encoded by ABCC2 or ABCC1 or ABCC3. PMID 16983557, 16847695. Closed in the default model.